Valine, leucine and isoleucine degradation in an organism or community that the file does not name
Subsystem of unknown_taxon_SEED_model (freiburgermsu/CommScores), a genome-scale metabolic model of an organism or community that the file does not name. It holds 23 reactions and 40 genes.
The model file names no subsystems; reactions are grouped by the subsystem or pathway that their identifiers have in BiGG, VMH, KEGG or MetaCyc, so a group may be only a fragment of its pathway.

1. (2S,3S)-3-hydroxy-2-methylbutanoyl-CoA:NAD+ oxidoreductase (rxn02933_c0), EC 1.1.1.178, 1.1.1.35
   NAD + 2-methyl-3-hydroxy-butyryl-CoA ⇌ NADH + H+ + 2-Methylacetoacetyl-CoA  (cytosol)
   Genes: PR1_S14_assembly.RAST.CDS.3422 or PR1_S14_assembly.RAST.CDS.4623

2. acetyl CoA propanoyl CoA 2 C acetyltransferase (rxn00676_c0), EC 2.3.1.16, 2.3.1.9
   Acetyl-CoA + Propionyl-CoA ⇌ CoA + 2-Methylacetoacetyl-CoA  (cytosol)
   Genes: PR1_S14_assembly.RAST.CDS.22 or PR1_S14_assembly.RAST.CDS.2219 or PR1_S14_assembly.RAST.CDS.2219_mRNA or PR1_S14_assembly.RAST.CDS.3139 or PR1_S14_assembly.RAST.CDS.3423 or PR1_S14_assembly.RAST.CDS.4545 or PR1_S14_assembly.RAST.CDS.4624 or PR1_S14_assembly.RAST.CDS.4624_mRNA

3. 2 methylpropanoyl CoA enzyme N6 dihydrolipoyllysine S 2 methylpropanoyltransferase (rxn01925_c0), EC 2.3.1.168
   Dihydrolipoamide + Isobutyryl-CoA ⇌ CoA + S-(2-Methylpropionyl)-dihydrolipoamide  (cytosol)
   Genes: PR1_S14_assembly.RAST.CDS.5127 or PR1_S14_assembly.RAST.CDS.5127_mRNA

4. rxn07431 (rxn07431_c0), EC 1.2.4.4
   Lipoamide + 2-Methyl-1-hydroxypropyl-TPP ⇌ TPP + S-(2-Methylpropionyl)-dihydrolipoamide  (cytosol)
   Genes: (PR1_S14_assembly.RAST.CDS.5126 or PR1_S14_assembly.RAST.CDS.5126_mRNA) and (PR1_S14_assembly.RAST.CDS.5125 or PR1_S14_assembly.RAST.CDS.5125_mRNA)

5. rxn07434 (rxn07434_c0), EC 1.2.4.4
   TPP + H+ + 3MOP → CO2 + 2-Methyl-1-hydroxybutyl-TPP  (cytosol)
   Genes: (PR1_S14_assembly.RAST.CDS.5126 or PR1_S14_assembly.RAST.CDS.5126_mRNA) and (PR1_S14_assembly.RAST.CDS.5125 or PR1_S14_assembly.RAST.CDS.5125_mRNA)

6. rxn07435 (rxn07435_c0), EC 1.2.4.4
   Lipoamide + 2-Methyl-1-hydroxybutyl-TPP ⇌ TPP + S-(2-Methylbutanoyl)-dihydrolipoamide-E  (cytosol)
   Genes: (PR1_S14_assembly.RAST.CDS.5126 or PR1_S14_assembly.RAST.CDS.5126_mRNA) and (PR1_S14_assembly.RAST.CDS.5125 or PR1_S14_assembly.RAST.CDS.5125_mRNA)

7. rxn07433 (rxn07433_c0), EC 1.2.4.4
   Lipoamide + 3-Methyl-1-hydroxybutyl-TPP ⇌ TPP + S-(3-Methylbutanoyl)-dihydrolipoamide-E  (cytosol)
   Genes: (PR1_S14_assembly.RAST.CDS.5126 or PR1_S14_assembly.RAST.CDS.5126_mRNA) and (PR1_S14_assembly.RAST.CDS.5125 or PR1_S14_assembly.RAST.CDS.5125_mRNA)

8. rxn07430 (rxn07430_c0), EC 1.2.4.4
   TPP + H+ + 3-Methyl-2-oxobutanoate → CO2 + 2-Methyl-1-hydroxypropyl-TPP  (cytosol)
   Genes: (PR1_S14_assembly.RAST.CDS.5126 or PR1_S14_assembly.RAST.CDS.5126_mRNA) and (PR1_S14_assembly.RAST.CDS.5125 or PR1_S14_assembly.RAST.CDS.5125_mRNA)

9. rxn07432 (rxn07432_c0), EC 1.2.4.4
   TPP + H+ + 4MOP → CO2 + 3-Methyl-1-hydroxybutyl-TPP  (cytosol)
   Genes: (PR1_S14_assembly.RAST.CDS.5126 or PR1_S14_assembly.RAST.CDS.5126_mRNA) and (PR1_S14_assembly.RAST.CDS.5125 or PR1_S14_assembly.RAST.CDS.5125_mRNA)

10. 3 methylbutanoyl CoA enzyme N6 dihydrolipoyllysine S 3 methylbutanoyltransferase (rxn06586_c0), EC 2.3.1.168
   Dihydrolipoamide + Isovaleryl-CoA ⇌ CoA + S-(3-Methylbutanoyl)-dihydrolipoamide-E  (cytosol)
   Genes: PR1_S14_assembly.RAST.CDS.5127 or PR1_S14_assembly.RAST.CDS.5127_mRNA

11. S 2 methylbutanoyl CoA enzyme N6 dihydrolipoyllysine S 2 methylbutanoyltransferase (rxn06335_c0), EC 2.3.1.168
   Dihydrolipoamide + 2-Methylbutyryl-CoA ⇌ CoA + S-(2-Methylbutanoyl)-dihydrolipoamide-E  (cytosol)
   Genes: PR1_S14_assembly.RAST.CDS.5127 or PR1_S14_assembly.RAST.CDS.5127_mRNA

12. S 3 Hydroxy 3 methylglutaryl CoA hydro lyase trans 3 methylglutaconyl CoA forming (rxn01504_c0), EC 4.2.1.18
   HMG-CoA ⇌ H2O + 3-Methylglutaconyl-CoA  (cytosol)
   Genes: PR1_S14_assembly.RAST.CDS.3885 or PR1_S14_assembly.RAST.CDS.3885_mRNA

13. L-Isoleucine:2-oxoglutarate aminotransferase (rxn01575_c0), EC 2.6.1.42
   2-Oxoglutarate + L-Isoleucine ⇌ L-Glutamate + 3MOP  (cytosol)
   Genes: PR1_S14_assembly.RAST.CDS.5129 or PR1_S14_assembly.RAST.CDS.5129_mRNA

14. L-Valine:2-oxoglutarate aminotransferase (rxn00903_c0), EC 2.6.1.42, 2.6.1.6
   2-Oxoglutarate + L-Valine ⇌ L-Glutamate + 3-Methyl-2-oxobutanoate  (cytosol)
   Genes: PR1_S14_assembly.RAST.CDS.5129 or PR1_S14_assembly.RAST.CDS.5129_mRNA

15. L-Leucine:2-oxoglutarate aminotransferase (rxn00806_c0), EC 2.6.1.42, 2.6.1.6, 2.6.1.67
   2-Oxoglutarate + L-Leucine ⇌ L-Glutamate + 4MOP  (cytosol)
   Genes: PR1_S14_assembly.RAST.CDS.5129 or PR1_S14_assembly.RAST.CDS.5129_mRNA

16. L-leucine:NAD+ oxidoreductase(deaminating) (rxn00804_c0), EC 1.4.1.9
   H2O + NAD + L-Leucine ⇌ NADH + NH3 + H+ + 4MOP  (cytosol)
   Genes: PR1_S14_assembly.RAST.CDS.1976 or PR1_S14_assembly.RAST.CDS.1976_mRNA

17. L-Valine:NAD+ oxidoreductase(deaminating) (rxn01045_c0), EC 1.4.1.-, 1.4.1.23, 1.4.1.9
   H2O + NAD + L-Valine ⇌ NADH + NH3 + H+ + 3-Methyl-2-oxobutanoate  (cytosol)
   Genes: PR1_S14_assembly.RAST.CDS.1976 or PR1_S14_assembly.RAST.CDS.1976_mRNA

18. (S)-3-Hydroxyisobutyryl-CoA hydro-lyase (rxn02949_c0), EC 4.2.1.17
   H2O + Methacrylyl-CoA ⇌ (S)-3-Hydroxyisobutyryl-CoA  (cytosol)
   Genes: PR1_S14_assembly.RAST.CDS.2372 or PR1_S14_assembly.RAST.CDS.2372_mRNA or PR1_S14_assembly.RAST.CDS.3422 or PR1_S14_assembly.RAST.CDS.4285 or PR1_S14_assembly.RAST.CDS.4285_mRNA or PR1_S14_assembly.RAST.CDS.4623

19. (S)-3-Hydroxyisobutyryl-CoA hydrolase (rxn03433_c0), EC 3.1.2.4
   H2O + (S)-3-Hydroxyisobutyryl-CoA → CoA + H+ + 3-Hydroxyisobutyrate  (cytosol)
   Genes: PR1_S14_assembly.RAST.CDS.1510 or PR1_S14_assembly.RAST.CDS.1510_mRNA or PR1_S14_assembly.RAST.CDS.2735 or PR1_S14_assembly.RAST.CDS.2735_mRNA

20. (2S,3S)-3-Hydroxy-2-methylbutanoyl-CoA hydro-liase (rxn02934_c0), EC 4.2.1.17
   2-methyl-3-hydroxy-butyryl-CoA ⇌ H2O + Tiglyl-CoA  (cytosol)
   Genes: PR1_S14_assembly.RAST.CDS.2372 or PR1_S14_assembly.RAST.CDS.2372_mRNA or PR1_S14_assembly.RAST.CDS.3422 or PR1_S14_assembly.RAST.CDS.4285 or PR1_S14_assembly.RAST.CDS.4285_mRNA or PR1_S14_assembly.RAST.CDS.4623

21. 3-Methylbutanoyl-CoA:(acceptor) 2,3-oxidoreductase (rxn02866_c0), EC 1.3.8.4, 1.3.99.10, 1.3.99.3
   FADH2 + Dimethylacryloyl-CoA → FAD + H+ + Isovaleryl-CoA  (cytosol)
   Genes: PR1_S14_assembly.RAST.CDS.3883 or PR1_S14_assembly.RAST.CDS.3883_mRNA

22. L-Alanine:3-oxopropanoate aminotransferase (rxn02925_c0), EC 2.6.1.18
   L-Alanine + 3-Oxo-2-methylpropanoate ⇌ Pyruvate + L-3-Amino-isobutyrate  (cytosol)
   Genes: PR1_S14_assembly.RAST.CDS.2 or PR1_S14_assembly.RAST.CDS.2_mRNA or PR1_S14_assembly.RAST.CDS.688 or PR1_S14_assembly.RAST.CDS.688_mRNA

23. 3-Methylcrotonoyl-CoA:carbon-dioxide ligase (ADP-forming) (rxn02889_c0), EC 6.4.1.4
   ATP + H2CO3 + Dimethylacryloyl-CoA → ADP + Phosphate + H+ + 3-Methylglutaconyl-CoA  (cytosol)
   Genes: (PR1_S14_assembly.RAST.CDS.3886 or PR1_S14_assembly.RAST.CDS.3886_mRNA) or (PR1_S14_assembly.RAST.CDS.3884 or PR1_S14_assembly.RAST.CDS.3884_mRNA)